Benzoate degradation in an organism or community that the file does not name
Subsystem of panAcinetobacter_haemolyticus (opencobra/cobratoolbox), a genome-scale metabolic model of an organism or community that the file does not name. It holds 5 reactions and 7 genes.

1. 4-oxalocrotonate tautomerase
   2-Hydroxymuconate ⇌ 4-Oxalocrotonate  (cytosol)
   Genes: g.31235.CDS.1935

2. protocatechuate 3,4-dioxygenase
   Protocatechuate + O2 → 3-Carboxy-cis,cis-muconate + 2 H+  (cytosol)
   Genes: g.31235.CDS.1148 or g.31235.CDS.1052

3. 2-Carboxy-2,5-dihydro-5-oxofuran-2-acetate lyase (decyclizing)
   2-Carboxy-2,5-dihydro-5-oxofuran-2-acetate ⇌ 3-Carboxy-cis,cis-muconate + H+  (cytosol)
   Genes: g.31235.CDS.1658

4. 4-carboxymuconolactone decarboxylase, EC 4.1.1.44
   2-Carboxy-2,5-dihydro-5-oxofuran-2-acetate + H+ → 5-Oxo-4,5-dihydrofuran-2-acetate + CO2  (cytosol)
   Genes: g.31235.CDS.3050 or g.31235.CDS.1203

5. 3-oxoadipate enol-lactone hydrolase, EC 3.1.1.24
   5-Oxo-4,5-dihydrofuran-2-acetate + H2O → 3-Oxoadipate + H+  (cytosol)
   Genes: g.31235.CDS.1943

Genes: g.31235.CDS.1935, g.31235.CDS.1148, g.31235.CDS.1052, g.31235.CDS.3050, g.31235.CDS.1203, g.31235.CDS.1943, g.31235.CDS.1658